Pathway: Phenylalanine metabolism - Xanthomonas sp. ISO98C4
KEGG pathway xan00360
Organism: Xanthomonas sp. ISO98C4 (Prokaryotes > Bacteria > other Gammaproteobacteria > Xanthomonas)
The steps and any description are KEGG's general ones. This genome's genes are matched to them by orthology.
Only part of this genome's gene assignments is listed here.
Class: Metabolism > Amino acid metabolism

Reactions:
- 2-Hydroxy-2,4-pentadienoate => 4-Hydroxy-2-oxopentanoate. 2-Hydroxy-2,4-pentadienoate + H2O <=> 4-Hydroxy-2-oxopentanoate (R02601, EC 4.2.1.80). Catalysed by 2-keto-4-pentenoate hydratase: AC801_00630.
- Phenylpyruvate <=> L-Phenylalanine. L-Phenylalanine + 2-Oxoglutarate <=> Phenylpyruvate + L-Glutamate (R00694, EC 2.6.1.57, 2.6.1.9). Catalysed by histidinol-phosphate aminotransferase: AC801_09730; aromatic-amino-acid transaminase: AC801_00500.
